# Folate transport and metabolism - Butyrate-producing bacterium SM4/1
KEGG pathway bprm04981
Organism: Butyrate-producing bacterium SM4/1 (Prokaryotes > Bacteria > Clostridia > unclassified Eubacteriales)
Projected from a reference pathway through KEGG orthologs, so not all of it need apply to this organism.
Only part of this genome's gene assignments is listed here.
Class: Organismal Systems > Digestive system

[Genes]
- CL3_34960: 5-methyltetrahydrofolate--homocysteine methyltransferase [K00548; EC 2.1.1.13]
